Cardiolipin Biosynthesis CL(i-15:0/i-15:0/18:2(9Z,11Z)/21:0) (SMP0435722)

Organism: Homo sapiens
Category: Metabolite Pathway / Metabolic

Summary
Cardiolipin (CL) is an important component of the inner mitochondrial membrane where it constitutes about 20% of the total lipid composition. It is essential for the optimal function of numerous enzymes that are involved in mitochondrial energy metabolism (Wikipedia). Cardiolipin biosynthesis occurs mainly in the mitochondria, but there also exists an alternative synthesis route for CDP-diacylglycerol that takes place in the endoplasmic reticulum. This second route may supplement this pathway. All membrane-localized enzymes are coloured dark green in the image. First, dihydroxyacetone phosphate (or glycerone phosphate) from glycolysis is used by the cytosolic enzyme glycerol-3-phosphate dehydrogenase [NAD(+)] to synthesize sn-glycerol 3-phosphate. Second, the mitochondrial outer membrane enzyme glycerol-3-phosphate acyltransferase esterifies an acyl-group to the sn-1 position of sn-glycerol 3-phosphate to form 1-acyl-sn-glycerol 3-phosphate (lysophosphatidic acid or LPA). Third, the enzyme 1-acyl-sn-glycerol-3-phosphate acyltransferase converts LPA into phosphatidic acid (PA or 1,2-diacyl-sn-glycerol 3-phosphate) by esterifying an acyl-group to the sn-2 position of the glycerol backbone. PA is then transferred to the inner mitochondrial membrane to continue cardiolipin synthesis. Fourth, magnesium-dependent phosphatidate cytidylyltransferase catalyzes the conversion of PA into CDP-diacylglycerol. Fifth, CDP-diacylglycerol--glycerol-3-phosphate 3-phosphatidyltransferase synthesizes phosphatidylglycerophosphate (PGP). Sixth, phosphatidylglycerophosphatase and protein-tyrosine phosphatase dephosphorylates PGP to form phosphatidylglycerol (PG). Last, cardiolipin synthase catalyzes the synthesis of cardiolipin by transferring a phosphatidyl group from a second CDP-diacylglycerol to PG. It requires a divalent metal cation cofactor.

Reactions among these elements
1. Dihydroxyacetone phosphate + NADH => Glycerol 3-phosphate + NAD; enzyme: Glycerol-3-phosphate dehydrogenase [NAD(+)], cytoplasmic (GPD1)
2. Isopentadecanoyl-CoA + Glycerol 3-phosphate => Coenzyme A + LysoPA(i-15:0/0:0); enzyme: Glycerol-3-phosphate acyltransferase

Proteins
Glycerol-3-phosphate dehydrogenase [NAD(+)], cytoplasmic (GPD1, P21695); 1-Acyl-sn-glycerol-3-phosphate acyltransferase epsilon (AGPAT5, Q9NUQ2); Phosphatidate cytidylyltransferase 2 (CDS2, O95674); CDP-diacylglycerol--glycerol-3-phosphate 3-phosphatidyltransferase, mitochondrial (PGS1, Q32NB8); Phosphatidylglycerophosphatase and protein-tyrosine phosphatase 1 (PTPMT1, Q8WUK0); Cardiolipin synthase (CRLS1, Q9UJA2); Glycerol-3-phosphate acyltransferase

Genes in the diagram
GPAM

Metabolites
CDP-DG(i-15:0/i-15:0); Coenzyme A; Cytidine monophosphate; Cytidine triphosphate; Dihydroxyacetone phosphate; Glycerol 3-phosphate; Hydrogen Ion; Isopentadecanoyl-CoA; LysoPA(i-15:0/0:0); NAD; NADH; PA(i-15:0/i-15:0); PG(16:0/16:0); Phosphate; Pyrophosphate; Water

References
PMID 16678169, PMID 21173190, PMID 22409430, PMID 16460752, PMID 24549054, PMID 7772607, PMID 14702039, PMID 17974005